Cardiolipin Biosynthesis CL(16:0/16:0/16:0/22:1(9Z)) (PW012410)

Organism: Saccharomyces cerevisiae S288C
Source: YMDB

Proteins
Probable 1-acyl-sn-glycerol-3-phosphate acyltransferase (SLC1, YDL052C, P33333); Glycerol-3-phosphate O-acyltransferase 1 (GPT1, YBL011W, P32784); Glycerol-3-phosphate O-acyltransferase 2 (GPT2, YKR067W, P36148); Lysophospholipid acyltransferase (ALE1, YOR175C, Q08548); CDP-diacylglycerol--glycerol-3-phosphate 3-phosphatidyltransferase (PGS1, YCL004W, P25578); Phosphatidate cytidylyltransferase (CDS1, YBR029C, P38221); Cardiolipin synthase (CRD1, YDL142C, Q07560); Lipase 5 (TGL5, YOR081C, Q12043); Lipase 4 (TGL4, YKR089C, P36165); Phosphatidylglycerophosphatase GEP4, mitochondrial (GEP4, YHR100C, P38812); Taz1p (N1NWI7); Cld1p (N1P9W4); Mitochondrial distribution and morphology protein 35 (MDM35, YKL053C-A, O60200); Mitochondrial distribution and morphology protein 10 (MDM10, YAL010C, P18409); Maintenance of mitochondrial morphology protein 1 (MMM1, YLL006W, P41800); Mitochondrial distribution and morphology protein 34 (MDM34, YGL219C, P53083); Phosphatidate cytidylyltransferase, mitochondrial (TAM41, YGR046W, P53230); Protein UPS1, mitochondrial (UPS1, YLR193C, Q05776); Lysophosphatidic acid:oleoyl-CoA acyltransferase 1 (LOA1, YPR139C, Q06508); Mitochondrial distribution and morphology protein 12 (MDM12, YOL009C, Q92328)

Metabolites
Coenzyme A; Glycerol 3-phosphate; Pyrophosphate; LPA(16:0/0:0); Cytidine triphosphate; Palmityl-CoA; Dihydroxyacetone phosphate; Cytidine monophosphate; NADPH; NADP; hexadec-2-enoyl-CoA; palmitoyl-CoA; hydron; water; phosphate; PA(16:0/16:0); PA(16:0/16:1(9Z)); CL(16:0/16:0/16:0/22:1(9Z)); 1-MLCL(0:0/16:0/16:0/16:0); 2-MLCL(16:0/16:0/16:0/0:0); CDP-DG(16:0/16:0); CDP-DG(16:0/22:1(9Z)); PGP(16:0/16:0); PG(16:0/16:0); Glycerone phosphate

Reactions of these enzymes among the pathway's metabolites
1. PA(16:0/16:0) + hydron + Cytidine triphosphate => Pyrophosphate + CDP-DG(16:0/16:0); enzyme: Phosphatidate cytidylyltransferase (CDS1), Phosphatidate cytidylyltransferase, mitochondrial (TAM41)
2. CDP-DG(16:0/16:0) + Glycerol 3-phosphate => PGP(16:0/16:0) + hydron + Cytidine monophosphate; enzyme: CDP-diacylglycerol--glycerol-3-phosphate 3-phosphatidyltransferase (PGS1)
3. PGP(16:0/16:0) + water => phosphate + PG(16:0/16:0); enzyme: Phosphatidylglycerophosphatase GEP4, mitochondrial (GEP4)
4. PG(16:0/16:0) + CDP-DG(16:0/22:1(9Z)) => Cytidine monophosphate + Hydrogen Ion + CL(16:0/16:0/16:0/22:1(9Z)); enzyme: Cardiolipin synthase (CRD1)
5. CL(16:0/16:0/16:0/22:1(9Z)) => 1-MLCL(0:0/16:0/16:0/16:0); enzyme: Cld1p (N1P9W4)
6. 2-MLCL(16:0/16:0/16:0/0:0) => CL(16:0/16:0/16:0/22:1(9Z)); enzyme: Taz1p (N1NWI7)